EMBL GEMs Brevibacillus borstelensis AK1: Nucleotides
Organism: Brevibacillus borstelensis AK1
3 reactions and 3 genes.
The model file names no subsystems; reactions are grouped by the subsystem or pathway that their identifiers have in BiGG, VMH, KEGG or MetaCyc, so a group may be only a fragment of its pathway.

reaction | equation | compartment | EC | gene rule | PMID
ADKd: Adenylate kinase (d form) | DAMP + DATP ⇌ 2 DADP | cytosol | - | ACPT9H_RS02075 [WP_003391939_1] | -
NDPK10: Nucleoside-diphosphate kinase (ATP dIDP) | ATP + DIDP → ADP + DITP | cytosol | 2.7.4.6 | ndk [WP_003387082_1] | -
SADT: Sulfate adenylyltransferase | ATP + H+ + Sulfate → Adenosine 5'-phosphosulfate + Diphosphate | cytosol | 2.7.7.4 | sat [WP_003387815_1] | -